filtered-Reactions.tbl (DriesClose/Validation-PaRMMoSaHN): digitoxigenin biosynthesis
Organism: an organism or community that the file does not name
4 reactions and 1 gene.

1. 5alpha-pregnane-3,20-dione:NADP+ 5-oxidoreductase (rxn01583_c0), EC 1.3.1.22, 1.3.1.4, 1.3.1.30
   H+ + NADPH + Progesterone => NADP + 5alpha-Pregnane-3,20-dione  (cytosol)
   Genes: MAHDIM_03265

2. 5alpha-cholestan-3-one:NADP+ delta4-oxidoreductase (rxn01901_c0), EC 1.3.1.22, 1.3.1.4, 1.3.1.30
   H+ + NADPH + Cholestenone => NADP + 5alpha-Cholestan-3-one  (cytosol)
   Genes: MAHDIM_03265

3. 4,5alpha-dihydrocortisone:NADP+ delta4-oxidoreductase (rxn02069_c0), EC 1.3.1.22, 1.3.1.4, 1.3.1.30
   H+ + NADPH + Cortisone => NADP + 4,5alpha-Dihydrocortisone  (cytosol)
   Genes: MAHDIM_03265

4. 5alpha-Dihydrodeoxycorticosterone:NADP+ 5-oxidoreductase (rxn14322_c0), EC 1.3.1.22, 1.3.1.4, 1.3.1.30
   H+ + NADPH + DOC => NADP + Allopregnane-21-ol-3,20-dione  (cytosol)
   Genes: MAHDIM_03265